Pyrimidine synthesis in Salmonella enterica subsp enterica serovar Enteritidis str 8b 1
Subsystem of AGORA2 Salmonella enterica subsp enterica serovar Enteritidis str 8b 1, a genome-scale metabolic model of Salmonella enterica subsp enterica serovar Enteritidis str 8b 1, version 2.01. It holds 23 reactions and 22 genes.

1. Carbamoyl-Phosphate Synthase (Glutamine-Hydrolysing) (CBPS), EC 6.3.5.5
   2 ATP + L-glutamine + H2O + Bicarbonate → 2 ADP + Carbamoyl phosphate + L-glutamate + 2 H+ + phosphate  (cytosol)
   Genes: 930769.3.2976_4.peg or 930769.3.2977_1.peg

2. aspartate carbamoyltransferase (ASPCT), EC 2.1.3.2
   L-aspartate + Carbamoyl phosphate → N-Carbamoyl-L-aspartate + H+ + phosphate  (cytosol)
   Genes: 930769.3.1773_5.peg

3. Dihydroorotase (DHORTS), EC 3.5.2.3
   (S)-dihydroorotate + H2O ⇌ N-Carbamoyl-L-aspartate + H+  (cytosol)
   Genes: 930769.3.4518_6.peg

4. CTP Synthase (Glutamine) (CTPS2), EC 6.3.4.2
   ATP + L-glutamine + H2O + UTP → ADP + CTP + L-glutamate + 2 H+ + phosphate  (cytosol)
   Genes: 930769.3.2277_19.peg

5. dihydoorotic acid dehydrogenase (quinone8) (DHORD2), EC 1.3.5.2
   (S)-dihydroorotate + Ubiquinone-8 → Orotate + Ubiquinol-8  (cytosol)
   Genes: 930769.3.3684_12.peg

6. Orotidine-5-phosphate pyrophosphate phosphoribosyltransferase (OROTPT), EC 2.4.2.10
   Orotate + 5-Phospho-alpha-D-ribose 1-diphosphate → Orotidine 5-phosphate + Diphosphate  (cytosol)
   Genes: 930769.3.3984_13.peg

7. Orotidine-5-Phosphate Decarboxylase (OMPDC), EC 4.1.1.23
   H+ + Orotidine 5-phosphate → CO2 + UMP  (cytosol)
   Genes: 930769.3.785_14.peg

8. dihydroorotic acid (menaquinone-8) (DHORD5), EC 1.3.5.2
   (S)-dihydroorotate + Menaquinone 8 → Menaquinol 8 + Orotate  (cytosol)
   Genes: 930769.3.3684_12.peg

9. Uridine Kinase (ATP:Uridine) (URIK1), EC 2.7.1.213, 2.7.1.48
   ATP + Uridine → ADP + H+ + UMP  (cytosol)
   Genes: SEEE8B1_RS46475 or WP_000132082.1 or (SEEE8B1_RS35205 or WP_000806786.1)

10. cytidine kinase (dCTP:Cytidine) (URIK10), EC 2.7.1.48
   Cytidine + dCTP → CMP + dCDP + H+  (cytosol)
   Genes: SEEE8B1_RS46475 or (WP_000806786.1 or SEEE8B1_RS35205)

11. cytidine kinase (dUTP:Cytidine) (URIK11), EC 2.7.1.48
   Cytidine + dUTP → CMP + dUDP + H+  (cytosol)
   Genes: SEEE8B1_RS46475 or (SEEE8B1_RS35205 or WP_000806786.1)

12. cytidine kinase (dATP:Cytidine) (URIK12), EC 2.7.1.48
   Cytidine + dATP → CMP + dADP + H+  (cytosol)
   Genes: SEEE8B1_RS46475 or (WP_000806786.1 or SEEE8B1_RS35205)

13. cytidine kinase (dGTP:Cytidine) (URIK13), EC 2.7.1.48
   Cytidine + dGTP → CMP + dGDP + H+  (cytosol)
   Genes: SEEE8B1_RS46475 or (WP_000806786.1 or SEEE8B1_RS35205)

14. cytidine kinase (dTTP:Cytidine) (URIK14), EC 2.7.1.48
   Cytidine + dTTP → CMP + dTDP + H+  (cytosol)
   Genes: SEEE8B1_RS46475 or (SEEE8B1_RS35205 or WP_000806786.1)

15. uridine kinase (GTP:Uridine) (URIK2), EC 2.7.1.48
   GTP + Uridine → GDP + H+ + UMP  (cytosol)
   Genes: SEEE8B1_RS46475 or WP_000132082.1 or (SEEE8B1_RS35205 or WP_000806786.1)

16. uridine kinase (ITP:Uridine) (URIK3), EC 2.7.1.48
   ITP(3-) + Uridine → H+ + IDP(3-) + UMP  (cytosol)
   Genes: SEEE8B1_RS46475 or WP_000132082.1 or (WP_000806786.1 or SEEE8B1_RS35205)

17. uridine kinase (UTP:Uridine) (URIK4), EC 2.7.1.48
   Uridine + UTP → H+ + UDP + UMP  (cytosol)
   Genes: SEEE8B1_RS46475 or (WP_000806786.1 or SEEE8B1_RS35205)

18. uridine kinase (dCTP:Uridine) (URIK5), EC 2.7.1.48
   dCTP + Uridine → dCDP + H+ + UMP  (cytosol)
   Genes: SEEE8B1_RS46475 or (WP_000806786.1 or SEEE8B1_RS35205)

19. uridine kinase (dUTP:Uridine) (URIK6), EC 2.7.1.48
   dUTP + Uridine → dUDP + H+ + UMP  (cytosol)
   Genes: SEEE8B1_RS46475 or (SEEE8B1_RS35205 or WP_000806786.1)

20. uridine kinase (dATP:Uridine) (URIK7), EC 2.7.1.48
   dATP + Uridine → dADP + H+ + UMP  (cytosol)
   Genes: SEEE8B1_RS46475 or (SEEE8B1_RS35205 or WP_000806786.1)

21. uridine kinase (dGTP:Uridine) (URIK8), EC 2.7.1.48
   dGTP + Uridine → dGDP + H+ + UMP  (cytosol)
   Genes: SEEE8B1_RS46475 or (SEEE8B1_RS35205 or WP_000806786.1)

22. uridine kinase (dTTP:Uridine) (URIK9), EC 2.7.1.48
   dTTP + Uridine → dTDP + H+ + UMP  (cytosol)
   Genes: SEEE8B1_RS46475 or (SEEE8B1_RS35205 or WP_000806786.1)

23. yUMP synthetase (YUMPS), EC 4.2.1.70
   alpha-D-Ribose 5-phosphate + uracil ⇌ H2O + Pseudouridine 5-phosphate  (cytosol)
   Genes: (SEEE8B1_RS33230 and SEEE8B1_RS36895) or (SEEE8B1_RS28030 and SEEE8B1_RS38535 and (WP_000079130.1 or SEEE8B1_RS33800) and SEEE8B1_RS45165 and SEEE8B1_RS46950 and (WP_000846319.1 or SEEE8B1_RS45420))

Genes: 930769.3.1773_5.peg, 930769.3.2976_4.peg, 930769.3.2977_1.peg, 930769.3.2277_19.peg, 930769.3.3684_12.peg, 930769.3.4518_6.peg, 930769.3.785_14.peg, 930769.3.3984_13.peg, SEEE8B1_RS46475, WP_000132082.1, SEEE8B1_RS35205, WP_000806786.1, SEEE8B1_RS33230, SEEE8B1_RS36895, SEEE8B1_RS28030, SEEE8B1_RS38535, WP_000079130.1, SEEE8B1_RS33800, SEEE8B1_RS45165, SEEE8B1_RS46950, WP_000846319.1, SEEE8B1_RS45420